minimal_trustworthy_baseline updatedv3.1 (G51-G56 integrated) (nk17111025-hub/ATCC23270-GEM): Histidine metabolism
Organism: an organism or community that the file does not name
9 reactions.
The model file names no subsystems; reactions are grouped by the subsystem or pathway that their identifiers have in BiGG, VMH, KEGG or MetaCyc, so a group may be only a fragment of its pathway.

- H2O + Phosphoribosyl-ATP → H+ + Pyrophosphate + Phosphoribosyl-AMP in the cytoplasm. phosphoribosyl-ATP pyrophosphatase (EC 3.6.1.31), no gene assigned.
- H2O + Phosphoribosyl-AMP → Phosphoribosyl-formimino-AICAR-phosphate in the cytoplasm. phosphoribosyl-AMP cyclohydrolase (EC 3.5.4.19), no gene assigned.
- Phosphoribosyl-formimino-AICAR-phosphate → Phosphoribulosyl-formimino-AICAR-phosphate in the cytoplasm. 1-(5-phosphoribosyl)-5-[(5-phosphoribosylamino)methylideneamino)imidazole-4-carboxamide isomerase (EC 5.3.1.16), no gene assigned.
- L-Glutamine + Phosphoribulosyl-formimino-AICAR-phosphate → H+ + L-Glutamate + D-erythro-1-imidazol-4-ylglycerol_3-phosphate + AICAR in the cytoplasm. Imidazole-glycerol-3-phosphate synthase (EC 2.4.2.-, 4.1.3.-, 4.3.2.), no gene assigned.
- D-erythro-1-imidazol-4-ylglycerol_3-phosphate → H2O + 3-Imidazol-4-yl-2-oxopropyl_phosphate in the cytoplasm. imidazoleglycerol-phosphate dehydratase (EC 4.2.1.19), no gene assigned.
- L-Glutamate + 3-Imidazol-4-yl-2-oxopropyl_phosphate ⇌ 2-Oxoglutarate + L-Histidinol_phosphate in the cytoplasm. histidinol-phosphate transaminase (EC 2.6.1.9), no gene assigned.
- H2O + L-Histidinol_phosphate → Orthophosphate + L-Histidinol in the cytoplasm. Histidinol-phosphatase (EC 3.1.3.15), no gene assigned.
- Pyrophosphate + Phosphoribosyl-ATP ⇌ ATP + PRPP in the cytoplasm. ATP phosphoribosyltransferase (EC 2.4.2.17), no gene assigned.
- ATP + D-Ribose_5-phosphate → H+ + AMP + PRPP in the cytoplasm. phosphoribosylpyrophosphate synthetase (EC 2.7.6.1), no gene assigned.